Peptidoglycan biosynthesis in Candidatus Woesebacteria bacterium GW2011_GWB1_38_8b
Subsystem of 1618571.0 (lanl/friendlyNets), a genome-scale metabolic model of Candidatus Woesebacteria bacterium GW2011_GWB1_38_8b. It holds 6 reactions and 4 genes.
The model file names no subsystems; reactions are grouped by the subsystem or pathway that their identifiers have in BiGG, VMH, KEGG or MetaCyc, so a group may be only a fragment of its pathway.

- Ala-Ala + UDP-N-acetylmuramoyl-L-alanyl-gamma-D-glutamyl-L-lysine + ATP → ADP + Phosphate + H+ + UDPMurAc(oyl-L-Ala-D-gamma-Glu-L-Lys-D-Ala-D-Ala) in the cytosol. UDP-N-acetylmuramoyl-L-alanyl-D-glutamyl-L-lysine:alanyl-D-alanine (EC 6.3.2.10), encoded by MCX6705684.1.
- Undecaprenylphosphate + UDPMurAc(oyl-L-Ala-D-gamma-Glu-L-Lys-D-Ala-D-Ala) ⇌ UMP + MurAc(oyl-L-Ala-D-gamma-Glu-L-Lys-D-Ala-D-Ala)-diphospho- undecaprenol in the cytosol. UDPMurAc(oyl-L-Ala-D-gamma-Glu-L-Lys-D-Ala-D-Ala):undecaprenyl-phosphate phospho-N-acetylmuramoyl-pentapeptide-transferase (EC 2.7.8.13), encoded by MCX6705683.1.
- UDP-N-acetylmuramoyl-L-alanyl-D-glutamyl-6-carboxy-L-lysyl-D-alanyl- D-alanine + Undecaprenylphosphate ⇌ UMP + Undecaprenyl-diphospho-N-acetylmuramoyl-L-alanyl-D-glutamyl-meso-2-6-diaminopimeloyl-D-alanyl-D-alanine in the cytosol. UDP-N-acetylmuramoyl-L-alanyl-gamma-D-glutamyl-meso-2,6-diaminopimeloyl-D-alanyl-D-alanine:undecaprenyl-phosphate phospho-N-acetylmuramoyl-pentapeptide-transferase (EC 2.7.8.13), encoded by MCX6705683.1.
- UDP-N-acetylglucosamine + Undecaprenyl-diphospho-N-acetylmuramoyl-L-alanyl-D-glutamyl-meso-2-6-diaminopimeloyl-D-alanyl-D-alanine ⇌ UDP + Undecaprenyl-diphospho-N-acetylmuramoyl--N-acetylglucosamine-L-ala-D-glu-meso-2-6-diaminopimeloyl-D-ala-D-ala in the cytosol. UDP-N-acetyl-D-glucosamine:undecaprenyl-diphospho-N-acetylmuramoyl-L-alanyl-gamma-D-glutamyl-meso-2,6-diaminopimeloyl-D-alanyl-D-alanine 4-beta-N-acetylglucosaminlytransferase (EC 2.4.1.227), encoded by MCX6706438.1.
- UDP-N-acetylglucosamine + MurAc(oyl-L-Ala-D-gamma-Glu-L-Lys-D-Ala-D-Ala)-diphospho- undecaprenol ⇌ Undecaprenyl-diphospho-N-acetylmuramoyl-(N-acetylglucosamine)-L-alanyl-gamma-D-glutamyl-L-lysyl-D-alanyl-D-alanine + UDP in the cytosol. UDP-N-acetyl-D-glucosamine:N-acetyl-alpha-D-muramyl(oyl-L-Ala-gamma-D-Glu-L-Lys-D-Ala-D-Ala)-diphosphoundecaprenol 4-beta-N-acetylglucosaminlytransferase (EC 2.4.1.227), encoded by MCX6706438.1.
- H2O + Bactoprenyl diphosphate → Phosphate + 2 H+ + Undecaprenylphosphate in the cytosol. Undecaprenyl-diphosphate phosphohydrolase (EC 3.6.1.27), encoded by MCX6706078.1.

Genes: MCX6706438.1, MCX6705683.1, MCX6705684.1, MCX6706078.1